Fatty acid degradation - Bacillus sp. H15-1
KEGG pathway bach00071
Organism: Bacillus sp. H15-1 (Prokaryotes > Bacteria > Bacilli > Bacillus)
The steps and any description are KEGG's general ones. This genome's genes are matched to them by orthology.
Only part of this genome's gene assignments is listed here.
Class: Metabolism > Lipid metabolism

Reactions
- Hexanoyl-CoA => trans-Hex-2-enoyl-CoA. Hexanoyl-CoA + FAD <=> trans-Hex-2-enoyl-CoA + FADH2 (R04751, EC 1.3.8.1). Catalysed by butyryl-CoA dehydrogenase: BSZ43_19530.
- Butanoyl-CoA => Crotonoyl-CoA. Butanoyl-CoA + FAD <=> FADH2 + Crotonoyl-CoA (R01175, EC 1.3.8.1). Catalysed by butyryl-CoA dehydrogenase: BSZ43_19530.
